# Streptomycin biosynthesis - Listeria monocytogenes SLCC2540 (serotype 3b)
KEGG pathway lmot00521
Organism: Listeria monocytogenes SLCC2540 (serotype 3b) (Prokaryotes > Bacteria > Bacilli > Listeria)
Projected from a reference pathway through KEGG orthologs, so not all of it need apply to this organism.
Class: Metabolism > Biosynthesis of other secondary metabolites

dTDP-L-Rha biosynthesis, Glc-1P => dTDP-L-Rha (module M00793, complete in this genome):
Step 1: D-Glucose 1-phosphate => dTDP-glucose. dTTP + D-Glucose 1-phosphate <=> Diphosphate + dTDP-glucose (R02328, EC 2.7.7.24). Catalysed by glucose-1-phosphate thymidylyltransferase: rfbA (LMOSLCC2540_1078).
Step 2: dTDP-glucose => dTDP-4-oxo-6-deoxy-D-glucose. dTDP-glucose <=> dTDP-4-oxo-6-deoxy-D-glucose + H2O (R06513, EC 4.2.1.46). Catalysed by dTDP-glucose 4,6-dehydratase: rfbB (LMOSLCC2540_1080).
Step 3: dTDP-4-oxo-6-deoxy-D-glucose <=> dTDP-4-dehydro-beta-L-rhamnose (R06514, EC 5.1.3.13). Catalysed by dTDP-4-dehydrorhamnose 3,5-epimerase: rfbC (LMOSLCC2540_1079).
Step 4: dTDP-4-dehydro-beta-L-rhamnose => dTDP-L-rhamnose. dTDP-L-rhamnose + NADP+ <=> dTDP-4-dehydro-beta-L-rhamnose + NADPH + H+ (R02777, EC 1.1.1.133). Catalysed by dTDP-4-dehydrorhamnose reductase: rfbD (LMOSLCC2540_1081).

Further reactions:
  D-Glucose 1-phosphate <=> D-Glucose 6-phosphate (R08639, EC 5.4.2.2). Catalysed by phosphoglucomutase: LMOSLCC2540_2508.
  1D-myo-Inositol 3-phosphate => myo-Inositol. 1D-myo-Inositol 3-phosphate + H2O <=> myo-Inositol + Orthophosphate (R01187, EC 3.1.3.25). Catalysed by myo-inositol-1(or 4)-monophosphatase: LMOSLCC2540_1062.
  D-Glucose => D-Glucose 6-phosphate. ATP + D-Glucose <=> ADP + D-Glucose 6-phosphate (R00299, EC 2.7.1.2). Catalysed by glucokinase: glcK (LMOSLCC2540_1389).

Modules complete in this genome:
  dTDP-L-Rha biosynthesis, Glc-1P => dTDP-L-Rha (M00793)
